A KEGG organism pathway
Organism: Corynebacterium diphtheriae CDCE 8392 (Prokaryotes > Bacteria > Actinomycetota > Corynebacterium)
Genes are placed on KEGG's reference pathway by orthology. The organism may not use every step.

[Reactions]
  1D-myo-Inositol 3-phosphate => myo-Inositol. 1D-myo-Inositol 3-phosphate + H2O <=> myo-Inositol + Orthophosphate (R01187, EC 3.1.3.25). Catalysed by myo-inositol-1(or 4)-monophosphatase: suhB (CDCE8392_1321), impA (CDCE8392_1467).
  Inositol 1-phosphate => myo-Inositol. Inositol 1-phosphate + H2O <=> myo-Inositol + Orthophosphate (R01185, EC 3.1.3.25). Catalysed by myo-inositol-1(or 4)-monophosphatase: suhB, impA.
  Glycerone phosphate => D-Glyceraldehyde 3-phosphate. D-Glyceraldehyde 3-phosphate <=> Glycerone phosphate (R01015, EC 5.3.1.1). Catalysed by triosephosphate isomerase (TIM): tpi (CDCE8392_1211).
  1D-myo-Inositol 3-phosphate => 1-Phosphatidyl-1D-myo-inositol 3-phosphate. 1D-myo-Inositol 3-phosphate + CDP-diacylglycerol <=> 1-Phosphatidyl-1D-myo-inositol 3-phosphate + CMP (R13328, EC 2.7.8.-). Catalysed by phosphatidylinositol phosphate synthase: pgsA1 (CDCE8392_1303).
  myo-Inositol 4-phosphate => myo-Inositol. myo-Inositol 4-phosphate + H2O <=> myo-Inositol + Orthophosphate (R01186, EC 3.1.3.25). Catalysed by myo-inositol-1(or 4)-monophosphatase: suhB, impA.
  D-Glucose 6-phosphate <=> 1D-myo-Inositol 3-phosphate (R07324, EC 5.5.1.4). Catalysed by myo-inositol-1-phosphate synthase: CDCE8392_0077.

The pathway described above: Inositol phosphate metabolism - Corynebacterium diphtheriae CDCE 8392
KEGG pathway cdd00562
Class: Metabolism > Carbohydrate metabolism
